Path2Models BMID000000142078: Tryptophan metabolism
Organism: Dehalococcoides mccartyi BTF08
3 reactions and 1 gene.
The model assigns no subsystems; reactions are grouped by the KEGG pathway of their KEGG reaction, so a group may be only a fragment of its pathway. Arrows are two-way because the pipeline did not curate directions.

1. N-Formylanthranilate amidohydrolase (MNXR9861_i), EC 3.5.1.9
   H2O + N-formylanthranilate ⇌ H(+) + anthranilate + formate  (intracellular)
   Genes: btf_599

2. N-Formyl-L-kynurenine amidohydrolase (MNXR2258_i), EC 3.5.1.9
   H(+) + L-kynurenine zwitterion + formate ⇌ N-formyl-L-kynurenine zwitterion + H2O  (intracellular)
   Genes: btf_599

3. Aryl-formylamine amidohydrolase (MNXR9863_i), EC 3.5.1.9
   H2O + 5-hydroxy-N-formylkynurenine ⇌ H(+) + 5-hydroxy-L-kynurenine + formate  (intracellular)
   Genes: btf_599